photorespiration in an organism or community that the file does not name
Subsystem of 1_BLASTP (AuReMe/MeneVal), a genome-scale metabolic model of an organism or community that the file does not name. It holds 4 reactions and 8 genes.
The model file names no subsystems; reactions are grouped by the subsystem or pathway that their identifiers have in BiGG, VMH, KEGG or MetaCyc, so a group may be only a fragment of its pathway.

reaction | equation | compartment | EC | gene rule | PMID
Glycerate kinase 2 | D-glycerate + ATP → ADP + H+ + 3-phospho-D-glycerate | cytosol | - | (c3879) or (c0628) | -
D-Glycerate:NADP+ 2-oxidoreductase | D-glycerate + NAD+ ⇌ H+ + hydroxypyruvate + NADH | cytosol | - | c3405 | -
Phosphoglycolate phosphatase | 2-phosphoglycolate + H2O → phosphate + glycolate | cytosol | - | (c4155) or (c2126) or (c3247) | -
(S)-2-Hydroxy-acid:oxygen 2-oxidoreductase | dioxygen + glycolate → hydrogen peroxide + glyoxylate | cytosol | - | (c3709) or (c0422) | -

Genes: c3879, c0628, c3405, c4155, c2126, c3247, c3709, c0422